Microbial metabolism in diverse environments - Entamoeba invadens
KEGG pathway eiv01120
Organism: Entamoeba invadens (Eukaryotes > Protists > Amoebozoa > Entamoeba)
The steps and any description are KEGG's general ones. This genome's genes are matched to them by orthology.
Class: Pathway map

[Reductive pentose phosphate cycle (Calvin cycle) (module M00165, partly present)]
1) CO2 + D-Ribulose 1,5-bisphosphate <=> 3-Phospho-D-glycerate. Reaction R00024. No gene is listed for this step.
2) 3-Phospho-D-glycerate <=> 3-Phospho-D-glyceroyl phosphate. ATP + 3-Phospho-D-glycerate <=> ADP + 3-Phospho-D-glyceroyl phosphate (R01512, EC 2.7.2.3). Catalysed by phosphoglycerate kinase: EIN_405740.
3) 3-Phospho-D-glyceroyl phosphate <=> D-Glyceraldehyde 3-phosphate. D-Glyceraldehyde 3-phosphate + Orthophosphate + NAD+ <=> 3-Phospho-D-glyceroyl phosphate + NADH + H+ (R01061, EC 1.2.1.12). Catalysed by glyceraldehyde 3-phosphate dehydrogenase (phosphorylating): EIN_129370, EIN_284970, EIN_292300, EIN_355060, EIN_357690, EIN_360370.
4) D-Glyceraldehyde 3-phosphate <=> Glycerone phosphate (R01015, EC 5.3.1.1). Catalysed by triosephosphate isomerase (TIM): EIN_129190.
5) D-Glyceraldehyde 3-phosphate + Glycerone phosphate <=> D-Fructose 1,6-bisphosphate. D-Fructose 1,6-bisphosphate <=> Glycerone phosphate + D-Glyceraldehyde 3-phosphate (R01068, EC 4.1.2.13). Catalysed by fructose-bisphosphate aldolase, class II: EIN_154890.
6) D-Fructose 1,6-bisphosphate <=> D-Fructose 6-phosphate. Reaction R00762. No gene is listed for this step.
7) D-Fructose 6-phosphate + D-Glyceraldehyde 3-phosphate <=> D-Erythrose 4-phosphate + D-Xylulose 5-phosphate (R01067, EC 2.2.1.1). Catalysed by transketolase: EIN_487000.
8) D-Erythrose 4-phosphate + Glycerone phosphate <=> Sedoheptulose 1,7-bisphosphate. Sedoheptulose 1,7-bisphosphate <=> Glycerone phosphate + D-Erythrose 4-phosphate (R01829, EC 4.1.2.13). Catalysed by fructose-bisphosphate aldolase, class II: EIN_154890.
9) From the product of step 7: D-Erythrose 4-phosphate + D-Fructose 6-phosphate <=> Sedoheptulose 7-phosphate + D-Glyceraldehyde 3-phosphate. Reaction R08575. No gene is listed for this step.
10) From the product of step 8: Sedoheptulose 1,7-bisphosphate <=> Sedoheptulose 7-phosphate. Reaction R01845. No gene is listed for this step.
11) Sedoheptulose 7-phosphate + D-Glyceraldehyde 3-phosphate <=> D-Ribose 5-phosphate + D-Xylulose 5-phosphate (R01641, EC 2.2.1.1). Catalysed by transketolase: EIN_487000.
12) D-Ribose 5-phosphate <=> D-Ribulose 5-phosphate (R01056, EC 5.3.1.6). Catalysed by ribose 5-phosphate isomerase B: EIN_206060.
13) From the product of step 11: D-Xylulose 5-phosphate <=> D-Ribulose 5-phosphate. D-Ribulose 5-phosphate <=> D-Xylulose 5-phosphate (R01529, EC 5.1.3.1). Catalysed by ribulose-phosphate 3-epimerase: EIN_092100.
14) D-Ribulose 5-phosphate <=> D-Ribulose 1,5-bisphosphate. Reaction R01523. No gene is listed for this step.

[Pentose phosphate pathway (Pentose phosphate cycle) (module M00004, partly present)]
1) beta-D-Glucose 6-phosphate <=> D-Glucono-1,5-lactone 6-phosphate. Reaction R02736 or R10907. No gene is listed for this step.
2) D-Glucono-1,5-lactone 6-phosphate <=> 6-Phospho-D-gluconate. Reaction R02035. No gene is listed for this step.
3) 6-Phospho-D-gluconate <=> D-Ribulose 5-phosphate. Reaction R01528 or R10221. No gene is listed for this step.
4) D-Ribulose 5-phosphate <=> D-Xylulose 5-phosphate. Reaction R01529 (EIN_092100), as in step 13 of module M00165.
5) From the product of step 3: D-Ribulose 5-phosphate <=> D-Ribose 5-phosphate. Reaction R01056 (EIN_206060), as in step 12 of module M00165.
6) D-Ribose 5-phosphate + D-Xylulose 5-phosphate <=> Sedoheptulose 7-phosphate + D-Glyceraldehyde 3-phosphate. Reaction R01641 (EIN_487000), as in step 11 of module M00165.
7) Sedoheptulose 7-phosphate + D-Glyceraldehyde 3-phosphate <=> D-Erythrose 4-phosphate + D-Fructose 6-phosphate. Reaction R08575. No gene is listed for this step.
8) D-Erythrose 4-phosphate + D-Xylulose 5-phosphate <=> D-Fructose 6-phosphate + D-Glyceraldehyde 3-phosphate. Reaction R01067 (EIN_487000), as in step 7 of module M00165.
9) D-Fructose 6-phosphate <=> alpha-D-Glucose 6-phosphate. alpha-D-Glucose 6-phosphate <=> D-Fructose 6-phosphate (R13199, EC 5.3.1.9). Catalysed by glucose-6-phosphate isomerase: EIN_469870.
10) alpha-D-Glucose 6-phosphate <=> beta-D-Glucose 6-phosphate (R02739, EC 5.3.1.9). Catalysed by glucose-6-phosphate isomerase: EIN_469870.

[Further reactions]
- Acetaldehyde <=> Acetyl-CoA. Acetaldehyde + CoA + NAD+ <=> Acetyl-CoA + NADH + H+ (R00228, EC 1.2.1.10). Catalysed by acetaldehyde dehydrogenase / alcohol dehydrogenase: EIN_084190, EIN_181600, EIN_497720, EIN_498390.
- Pyruvate <=> Phosphoenolpyruvate. ATP + Pyruvate + Orthophosphate <=> AMP + Phosphoenolpyruvate + Diphosphate (R00206, EC 2.7.9.1). Catalysed by pyruvate, orthophosphate dikinase: EIN_153430.
- Oxaloacetate <=> (S)-Malate. (S)-Malate + NAD+ <=> Oxaloacetate + NADH + H+ (R00342, EC 1.1.1.37). Catalysed by malate dehydrogenase: EIN_018580, EIN_498870.
- D-Glycerate <=> 2-Phospho-D-glycerate. D-Glycerate + ATP <=> 2-Phospho-D-glycerate + ADP (R08572, EC 2.7.1.165). Catalysed by glycerate 2-kinase: EIN_223250.
- 2-Phospho-D-glycerate <=> Phosphoenolpyruvate. 2-Phospho-D-glycerate <=> Phosphoenolpyruvate + H2O (R00658, EC 4.2.1.11). Catalysed by enolase 1/2/3: EIN_152840.
- Pyruvate <=> L-Alanine. L-Alanine + 2-Oxoglutarate <=> Pyruvate + L-Glutamate (R00258, EC 2.6.1.2). Catalysed by alanine transaminase: EIN_150900.
- Acetate <=> Acetyl phosphate. ATP + Acetate <=> ADP + Acetyl phosphate (R00315, EC 2.7.2.1). Catalysed by acetate kinase: EIN_410760.
- (2R)-O-Phospho-3-sulfolactate <=> (2R)-3-Sulfolactate. (2R)-O-Phospho-3-sulfolactate + H2O <=> (2R)-3-Sulfolactate + Orthophosphate (R05789, EC 3.1.3.71). Catalysed by 2-phosphosulfolactate phosphatase: EIN_377190.
- (2R)-3-Sulfolactate <=> 3-Sulfopyruvate. (2R)-3-Sulfolactate + NAD+ <=> 3-Sulfopyruvate + NADH + H+ (R07136, EC 1.1.1.37). Catalysed by malate dehydrogenase: EIN_018580, EIN_498870.
- D-Fructose 6-phosphate <=> D-Fructose 1,6-bisphosphate. ATP + D-Fructose 6-phosphate <=> ADP + D-Fructose 1,6-bisphosphate (R00756, EC 2.7.1.11). Catalysed by 6-phosphofructokinase 1: EIN_053990, EIN_080900.
- Sulfate <=> Adenylyl sulfate. ATP + Sulfate <=> Diphosphate + Adenylyl sulfate (R00529, EC 2.7.7.4). Catalysed by sulfate adenylyltransferase: EIN_234800, EIN_523750.
- Acetaldehyde <=> Acetate. Acetaldehyde + NAD+ + H2O <=> Acetate + NADH + H+ (R00710, EC 1.2.1.3). Catalysed by aldehyde dehydrogenase (NAD+): EIN_024050.
- Pyruvate <=> Phosphoenolpyruvate. ATP + Pyruvate <=> ADP + Phosphoenolpyruvate (R00200, EC 2.7.1.40). Catalysed by pyruvate kinase: EIN_390300.
- L-Glutamate <=> 2-Oxoglutarate. L-Glutamate + NAD+ + H2O <=> 2-Oxoglutarate + Ammonia + NADH + H+ (R00243, EC 1.4.1.2). Catalysed by glutamate dehydrogenase: EIN_181850, EIN_284140, EIN_475650.
- L-Glutamate <=> L-Glutamyl-tRNA(Glu). tRNA(Glu) + L-Glutamate + ATP <=> L-Glutamyl-tRNA(Glu) + Diphosphate + AMP (R05578, EC 6.1.1.17). Catalysed by glutamyl-tRNA synthetase: EIN_226830.
- 3-Phospho-D-glycerate <=> 3-Phosphonooxypyruvate. 3-Phospho-D-glycerate + NAD+ <=> 3-Phosphonooxypyruvate + NADH + H+ (R01513, EC 1.1.1.95). Catalysed by D-3-phosphoglycerate dehydrogenase / 2-oxoglutarate reductase: EIN_061090.
- D-Fructose 6-phosphate <=> D-Fructose 1,6-bisphosphate. Diphosphate + D-Fructose 6-phosphate <=> Orthophosphate + D-Fructose 1,6-bisphosphate (R00764, EC 2.7.1.90). Catalysed by diphosphate-dependent phosphofructokinase: EIN_344630.
- D-Ribose 5-phosphate <=> 5-Phospho-alpha-D-ribose 1-diphosphate. ATP + D-Ribose 5-phosphate <=> AMP + 5-Phospho-alpha-D-ribose 1-diphosphate (R01049, EC 2.7.6.1). Catalysed by ribose-phosphate pyrophosphokinase: EIN_188500, EIN_386490.
- L-Serine <=> O-Acetyl-L-serine. L-Serine + Acetyl-CoA <=> O-Acetyl-L-serine + CoA (R00586, EC 2.3.1.30). Catalysed by serine O-acetyltransferase: EIN_173730, EIN_429690.
- Hydrogen sulfide + O-Acetyl-L-serine <=> Acetate + L-Cysteine. O-Acetyl-L-serine + Hydrogen sulfide <=> L-Cysteine + Acetate (R00897, EC 2.5.1.47). Catalysed by cysteine synthase: EIN_002130, EIN_391090.
- 2-Phospho-D-glycerate <=> 3-Phospho-D-glycerate (R01518, EC 5.4.2.12). Catalysed by 2,3-bisphosphoglycerate-independent phosphoglycerate mutase: EIN_054480.
- alpha-D-Glucose 6-phosphate <=> beta-D-Fructose 6-phosphate (R02740, EC 5.3.1.9). Catalysed by glucose-6-phosphate isomerase: EIN_469870.
- Ammonia <=> L-Glutamine. ATP + L-Glutamate + Ammonia <=> ADP + Orthophosphate + L-Glutamine (R00253, EC 6.3.1.2). Catalysed by glutamine synthetase: EIN_134720, EIN_284040.
- 3'-Phosphoadenylyl sulfate <=> Adenylyl sulfate. 3'-Phosphoadenylyl sulfate + H2O <=> Adenylyl sulfate + Orthophosphate (R00508, EC 3.1.3.7). Catalysed by 3'(2'), 5'-bisphosphate nucleotidase: EIN_310090, EIN_485140.
- D-Glucose 1-phosphate <=> UDP-glucose. UTP + D-Glucose 1-phosphate <=> Diphosphate + UDP-glucose (R00289, EC 2.7.7.9). Catalysed by UTP--glucose-1-phosphate uridylyltransferase: EIN_172520.
- Ethanol <=> Acetaldehyde. Ethanol + NAD+ <=> Acetaldehyde + NADH + H+ (R00754, EC 1.1.1.1). Catalysed by acetaldehyde dehydrogenase / alcohol dehydrogenase: EIN_084190, EIN_181600, EIN_497720, EIN_498390.
- D-Fructose 1-phosphate <=> Glycerone phosphate. D-Fructose 1-phosphate <=> Glycerone phosphate + D-Glyceraldehyde (R02568, EC 4.1.2.13). Catalysed by fructose-bisphosphate aldolase, class II: EIN_154890.
- alpha-D-Glucose <=> beta-D-Glucose (R01602, EC 5.1.3.3). Catalysed by aldose 1-epimerase: EIN_313270.
- beta-D-Glucose <=> beta-D-Glucose 6-phosphate. ATP + beta-D-Glucose <=> ADP + beta-D-Glucose 6-phosphate (R01600, EC 2.7.1.1). Catalysed by hexokinase: EIN_020650, EIN_064730.
- alpha-D-Glucose <=> alpha-D-Glucose 6-phosphate. ATP + alpha-D-Glucose <=> ADP + alpha-D-Glucose 6-phosphate (R01786, EC 2.7.1.1). Catalysed by hexokinase: EIN_020650, EIN_064730.
- D-Glucose 1-phosphate <=> alpha-D-Glucose 6-phosphate (R00959, EC 5.4.2.2). Catalysed by phosphoglucomutase: EIN_078960, EIN_410050.
- Butanal <=> Butanoyl-CoA. Butanal + CoA + NAD+ <=> Butanoyl-CoA + NADH + H+ (R01172, EC 1.2.1.10). Catalysed by acetaldehyde dehydrogenase / alcohol dehydrogenase: EIN_084190, EIN_181600, EIN_497720, EIN_498390.
- D-Allose 6-phosphate <=> D-Allulose 6-phosphate (R09030, EC 5.3.1.6). Catalysed by ribose 5-phosphate isomerase B: EIN_206060.
- O-Phospho-L-serine <=> 3-Phosphonooxypyruvate. O-Phospho-L-serine + 2-Oxoglutarate <=> 3-Phosphonooxypyruvate + L-Glutamate (R04173, EC 2.6.1.52). Catalysed by phosphoserine aminotransferase: EIN_083770.
- Chloroacetaldehyde <=> Chloroacetic acid. Chloroacetaldehyde + NAD+ + H2O <=> Chloroacetic acid + NADH + H+ (R05286, EC 1.2.1.3). Catalysed by aldehyde dehydrogenase (NAD+): EIN_024050.
- trans-3-Chloro-2-propene-1-ol <=> trans-3-Chloroallyl aldehyde. trans-3-Chloro-2-propene-1-ol + NAD+ <=> trans-3-Chloroallyl aldehyde + NADH + H+ (R05233, EC 1.1.1.1). Catalysed by acetaldehyde dehydrogenase / alcohol dehydrogenase: EIN_084190, EIN_181600, EIN_497720, EIN_498390.
- trans-3-Chloroallyl aldehyde <=> trans-3-Chloroacrylic acid. trans-3-Chloroallyl aldehyde + H2O <=> trans-3-Chloroacrylic acid + 2 H+ (R05237, EC 1.2.1.3). Catalysed by aldehyde dehydrogenase (NAD+): EIN_024050.
- cis-3-Chloro-2-propene-1-ol <=> cis-3-Chloroallyl aldehyde. cis-3-Chloro-2-propene-1-ol + NAD+ <=> cis-3-Chloroallyl aldehyde + NADH + H+ (R05234, EC 1.1.1.1). Catalysed by acetaldehyde dehydrogenase / alcohol dehydrogenase: EIN_084190, EIN_181600, EIN_497720, EIN_498390.
- cis-3-Chloroallyl aldehyde <=> cis-3-Chloroacrylic acid. cis-3-Chloroallyl aldehyde + H2O <=> cis-3-Chloroacrylic acid + 2 H+ (R05238, EC 1.2.1.3). Catalysed by aldehyde dehydrogenase (NAD+): EIN_024050.
- 1-Hydroxymethylnaphthalene <=> 1-Naphthaldehyde. 1-Hydroxymethylnaphthalene + NAD+ <=> 1-Naphthaldehyde + NADH + H+ (R06917, EC 1.1.1.1). Catalysed by acetaldehyde dehydrogenase / alcohol dehydrogenase: EIN_084190, EIN_181600, EIN_497720, EIN_498390.
- (2-Naphthyl)methanol <=> 2-Naphthaldehyde. (2-Naphthyl)methanol + NAD+ <=> 2-Naphthaldehyde + NADH + H+ (R06927, EC 1.1.1.1). Catalysed by acetaldehyde dehydrogenase / alcohol dehydrogenase: EIN_084190, EIN_181600, EIN_497720, EIN_498390.
